iJO1366 (zakandrewking/escher): Murein Biosynthesis
Organism: an organism or community that the file does not name
15 reactions.
The model file names no subsystems; reactions are grouped by the subsystem or pathway that their identifiers have in BiGG, VMH, KEGG or MetaCyc, so a group may be only a fragment of its pathway.

1. Murein polymerizing transglycosylase (MPTG)
   2 Undecaprenyl-diphospho-N-acetylmuramoyl-(N-acetylglucosamine)-L-ala-D-glu-meso-2,6-diaminopimeloyl-D-ala-D-ala [cytosol] → 2 Undecaprenyl diphosphate [cytosol] + Two linked disacharide pentapeptide murein units (uncrosslinked, middle of chain) [periplasm] + 2 H+ [cytosol]

2. Murein crosslinking transpeptidase 1A:(A2pm->D-ala) (periplasm) (MCTP1App)
   Two linked disacharide pentapeptide murein units (uncrosslinked, middle of chain) → Two disacharide linked murein units, pentapeptide crosslinked tetrapeptide (A2pm->D-ala) (middle of chain) + D-Alanine  (periplasm)

3. Murein D,D-carboxypeptidase (murein5px4p) (periplasm) (MDDCP1pp), EC 3.4.16.4
   H2O + Two disacharide linked murein units, pentapeptide crosslinked tetrapeptide (A2pm->D-ala) (middle of chain) → Two disacharide linked murein units, tetrapeptide corsslinked tetrapeptide (A2pm->D-ala) (middle of chain) + D-Alanine  (periplasm)

4. Murein L,D-carboxypeptidase (murein5px4p) (periplasm) (MLDCP1App), EC 3.4.17.13
   Two disacharide linked murein units, pentapeptide crosslinked tetrapeptide (A2pm->D-ala) (middle of chain) + H2O → Two disacharide linked murein units, tripeptide crosslinked tetrapeptide (A2pm->D-ala) (middle of chain) + D-Alanyl-D-alanine  (periplasm)

5. Murein crosslinking transpeptidase 1B:(A2pm->A2pm) (periplasm) (MCTP1Bpp)
   Two linked disacharide pentapeptide murein units (uncrosslinked, middle of chain) → Two disacharide linked murein units, pentapeptide corsslinked tripeptide (A2pm->A2pm) (middle of chain) + D-Alanyl-D-alanine  (periplasm)

6. Murein L,D-carboxypeptidase (murein5px3p) (periplasm) (MLDCP3App), EC 3.4.17.13
   H2O + Two disacharide linked murein units, pentapeptide corsslinked tripeptide (A2pm->A2pm) (middle of chain) → Two disacharide linked murein units, tripeptide crosslinked tripeptide (A2pm->A2pm) (middle of chain) + D-Alanyl-D-alanine  (periplasm)

7. Murein D,D-carboxypeptidase (murein5p5p) (periplasm) (MDDCP3pp), EC 3.4.16.4
   H2O + Two linked disacharide pentapeptide murein units (uncrosslinked, middle of chain) → Two linked disacharide pentapeptide and tetrapeptide murein units (uncrosslinked, middle of chain) + D-Alanine  (periplasm)

8. Murein D,D-carboxypeptidase (murein5p4p) (periplasm) (MDDCP4pp), EC 3.4.16.4
   H2O + Two linked disacharide pentapeptide and tetrapeptide murein units (uncrosslinked, middle of chain) → D-Alanine + Two linked disacharide tetrapeptide murein units (uncrosslinked, middle of chain)  (periplasm)

9. Murein L,D-carboxypeptidase (murein4p4p) (periplasm) (MLDCP1Bpp), EC 3.4.17.13
   H2O + Two linked disacharide tetrapeptide murein units (uncrosslinked, middle of chain) → Two linked disacharide tetrapeptide and tripeptide murein units (uncrosslinked, middle of chain) + D-Alanine  (periplasm)

10. Murein L,D-carboxypeptidase (murein4p3p) (periplasm) (MLDCP2Bpp), EC 3.4.17.13
   H2O + Two linked disacharide tetrapeptide and tripeptide murein units (uncrosslinked, middle of chain) → Two linked disacharide tripeptide murein units (uncrosslinked, middle of chain) + D-Alanine  (periplasm)

11. Murein L,D-carboxypeptidase (murein5p5p) (periplasm) (MLDCP2App), EC 3.4.17.13
   Two linked disacharide pentapeptide murein units (uncrosslinked, middle of chain) + H2O → Two linked disacharide pentapeptide and tripeptide murein units (uncrosslinked, middle of chain) + D-Alanyl-D-alanine  (periplasm)

12. Murein D,D-carboxypeptidase (murein5p3p) (periplasm) (MDDCP5pp), EC 3.4.16.4
   H2O + Two linked disacharide pentapeptide and tripeptide murein units (uncrosslinked, middle of chain) → Two linked disacharide tetrapeptide and tripeptide murein units (uncrosslinked, middle of chain) + D-Alanine  (periplasm)

13. Murein polymerizing transglycosylase 2 (three linked units) (MPTG2)
   Two linked disacharide pentapeptide murein units (uncrosslinked, middle of chain) [periplasm] + Undecaprenyl-diphospho-N-acetylmuramoyl-(N-acetylglucosamine)-L-ala-D-glu-meso-2,6-diaminopimeloyl-D-ala-D-ala [cytosol] → Three linked disacharide pentapeptide murein units (uncrosslinked, middle of chain) [periplasm] + Undecaprenyl diphosphate [cytosol] + H+ [cytosol]

14. Murein crosslinking transpeptidase 1A:(A2pm->D-ala) (periplasm) (MCTP2App)
   Three linked disacharide pentapeptide murein units (uncrosslinked, middle of chain) → Three disacharide linked murein units (pentapeptide crosslinked tetrapeptide (A2pm->D-ala) tetrapeptide corsslinked tetrapeptide (A2pm->D-ala)) (middle of chain) + 2 D-Alanine  (periplasm)

15. Murein D,D-carboxypeptidase (murein5px4px4p) (periplasm) (MDDCP2pp), EC 3.4.16.4
   H2O + Three disacharide linked murein units (pentapeptide crosslinked tetrapeptide (A2pm->D-ala) tetrapeptide corsslinked tetrapeptide (A2pm->D-ala)) (middle of chain) → Three disacharide linked murein units (tetrapeptide crosslinked tetrapeptide (A2pm->D-ala) & tetrapeptide corsslinked tetrapeptide (A2pm->D-ala)) (middle of chain) + D-Alanine  (periplasm)